Ascorbate and aldarate metabolism in Latilactobacillus curvatus
Subsystem of Lactobacillus curvatus strain RI-406 (Tjmoutinho/Lactobacillus), a genome-scale metabolic model of Latilactobacillus curvatus. It holds 3 reactions and 5 genes.
The model file names no subsystems; reactions are grouped by the subsystem or pathway that their identifiers have in BiGG, VMH, KEGG or MetaCyc, so a group may be only a fragment of its pathway.

- D-Mucic acid => H2O + 5-Dehydro-4-deoxy-D-glucarate in the cytosol. galactarate hydro-lyase (5-dehydro-4-deoxy-D-glucarate-forming) (EC 4.2.1.42), encoded by 28038__SBML_DOT SBML_DOT__peg_._1236 or 28038__SBML_DOT SBML_DOT__peg_._505.
- H2O + L-Ascorbate 6-phosphate => 3-keto-L-gulonate-6-phosphate in the cytosol. L-ascorbate 6-phosphate lactonase (EC 3.1.1.-), encoded by 28038__SBML_DOT SBML_DOT__peg_._1001.
- Phosphate + H+ + GDP-L-galactose <=> GDP + L-Galactose 1-phosphate in the cytosol. rxn07493 (EC 2.7.7.-, 2.7.7.69), encoded by 28038__SBML_DOT SBML_DOT__peg_._755.